Nitrogen metabolism in Leptospira biflexa serovar Patoc (strain Patoc 1 / Ames)
Subsystem of Path2Models BMID000000141682, a genome-scale metabolic model of Leptospira biflexa serovar Patoc (strain Patoc 1 / Ames). It holds 19 reactions and 13 genes.
The model assigns no subsystems; reactions are grouped by the KEGG pathway of their KEGG reaction, so a group may be only a fragment of its pathway. Arrows are two-way because the pipeline did not curate directions.

1. L-Glutamate:ammonia ligase (ADP-forming) (MNXR32767_i), EC 6.3.1.2
   H(+) + L-glutamine zwitterion + ADP + phosphate <=> NH4(+) + ATP + L-glutamate  (intracellular)
   Genes: LBF_1365
   KEGG R00253

2. L-Glutamate:NADP+ oxidoreductase (transaminating) (MNXR31609_i), EC 1.4.1.13
   H(+) + 2-oxoglutarate + L-glutamine zwitterion + NADPH <=> NADP(+) + 2 L-glutamate  (intracellular)
   Genes: LBF_4065 or LBF_4066 or LBF_2463
   KEGG R00114

3. L-glutamate:NAD+ oxidoreductase (transaminating) (MNXR31608_i), EC 1.4.1.14
   H(+) + NADH(2-) + 2-oxoglutarate + L-glutamine zwitterion <=> NAD(+) + 2 L-glutamate  (intracellular)
   Genes: LBF_4065 or LBF_4066 or LBF_2463
   KEGG R00093

4. L-glutamate:NAD+ oxidoreductase (deaminating) (MNXR32818_i), EC 1.4.1.2, 1.4.1.3, 1.4.1.4
   H2O + NAD(+) + L-glutamate <=> H(+) + NADH(2-) + NH4(+) + 2-oxoglutarate  (intracellular)
   Genes: LBF_2463 or LBF_4065 or LBF_4066
   KEGG R00243

5. L-Glutamate:NADP+ oxidoreductase (deaminating) (MNXR33333_i), EC 1.4.1.13, 1.4.1.2, 1.4.1.3, 1.4.1.4
   H2O + NADP(+) + L-glutamate <=> H(+) + NH4(+) + 2-oxoglutarate + NADPH  (intracellular)
   Genes: LBF_2463 or LBF_4065 or LBF_4066
   KEGG R00248

6. NIRBD-RXN.c (MNXR55793_i), EC 1.6.6.-, 1.7.1.4
   5 H(+) + 3 NADH(2-) + nitrite <=> NH4(+) + 2 H2O + 3 NAD(+)  (intracellular)
   Genes: LBF_2681 or LBF_2682
   KEGG R00787

7. nitrous-oxide:NAD+ oxidoreductase (MNXR3817_i), EC 1.7.1.14, 1.7.2.5, 1.7.99.7
   H2O + dinitrogen oxide + NAD(+) <=> H(+) + NADH(2-) + 2 nitric oxide  (intracellular)
   Genes: LBF_2854 or LBF_2855
   KEGG R02492

8. nitric-oxide:ferricytochrome-c oxidoreductase (MNXR14661_i), EC 1.7.2.1
   H2O + nitric oxide + ferricytochrome c <=> H(+) + nitrite + ferrocytochrome c  (intracellular)
   Genes: LBF_1028
   KEGG R00783

9. nitrogen:ferricytochrome-c oxidoreductase (N2O-forming) (MNXR59403_i), EC 1.7.2.4
   H2O + 2 ferricytochrome c + dinitrogen <=> 2 H(+) + 2 ferrocytochrome c + dinitrogen oxide  (intracellular)
   Genes: LBF_0371
   KEGG R02804

10. nitrous-oxide:ferricytochrome-c oxidoreductase (MNXR14561_i), EC 1.7.2.5
   H2O + 2 ferricytochrome c + dinitrogen oxide <=> 2 H(+) + 2 nitric oxide + 2 ferrocytochrome c  (intracellular)
   Genes: LBF_2854 or LBF_2855
   KEGG R00294

11. ammonia:ferricytochrome-c oxidoreductase (MNXR16264_i), EC 1.7.2.2
   6 H(+) + nitrite + 6 ferrocytochrome c <=> NH4(+) + 2 H2O + 6 ferricytochrome c  (intracellular)
   Genes: LBF_2681 or LBF_2682
   KEGG R05712

12. Nitrite reductase (NAD(P)H) (MNXR55794_i), EC 1.7.1.4
   5 H(+) + nitrite + 3 NADPH <=> NH4(+) + 2 H2O + 3 NADP(+)  (intracellular)
   Genes: LBF_2681 or LBF_2682
   KEGG R00789

13. nitrous-oxide:NADP+ oxidoreductase (MNXR9366_i), EC 1.7.1.14, 1.7.2.5
   H2O + NADP(+) + dinitrogen oxide <=> H(+) + 2 nitric oxide + NADPH  (intracellular)
   Genes: LBF_2854 or LBF_2855
   KEGG R09446

14. nitric-oxide:oxidized azurin oxidoreductase (MNXR59187_i), EC 1.7.2.1
   H2O + nitric oxide + an oxidized azurin <=> H(+) + nitrite + a reduced azurin  (intracellular)
   Genes: LBF_1028
   KEGG R00785

15. ethylnitronate:oxygen 2-oxidoreductase (nitrite-forming) (MNXR59104_i), EC 1.13.12.16
   H(+) + nitrite + H2O + flavin mononucleotide + acetaldehyde <=> FMNH2 + nitroethane + dioxygen  (intracellular)
   Genes: LBF_3182
   KEGG R00025

16. Ammonia:ferredoxin oxidoreductase (MNXR56716_i), EC 1.7.7.1
   7 H(+) + nitrite + 6 reduced ferredoxin <=> NH4(+) + 6 oxidized ferredoxin + 2 H2O  (intracellular)
   Genes: LBF_2681 or LBF_2682
   KEGG R00790

17. R09809 (MNXR19023_i), EC 1.7.1.14
   H2O + dinitrogen oxide <=> NH4(+) + nitric oxide  (intracellular)
   Genes: LBF_2854 or LBF_2855
   KEGG R09809

18. R09808 (MNXR19022_i), EC 1.7.1.14
   dinitrogen oxide + dinitrogen <=> hydrogen azide + nitric oxide  (intracellular)
   Genes: LBF_2854 or LBF_2855
   KEGG R09808

19. carbonate hydro-lyase (carbon-dioxide-forming) (MNXR2856_i), EC 1.6.5.4, 4.2.1.1
   H(+) + bicarbonate <=> CO(2) + H2O  (intracellular)
   Genes: LBF_1643 or LBF_4256
   KEGG R00132, R10092

Genes: LBF_4065, LBF_4066, LBF_2463, LBF_1365, LBF_3182, LBF_2681, LBF_2682, LBF_1028, LBF_0371, LBF_1643, LBF_4256, LBF_2854, LBF_2855